One subsystem of AGORA2 Clostridium botulinum B str Eklund 17B, a genome-scale metabolic model of Clostridium botulinum B str Eklund 17B, version 2.01: 8 reactions and 10 genes.

1. 4-Hydroxy-L-threonine synthase, EC 4.2.3.1
   H2O + O-Phospho-4-hydroxy-L-threonine -> 4-Hydroxy-L-threonine + phosphate  (cytosol)
   Genes: WP_012424173.1 or CB17B_RS13860

2. Erythrose 4-phosphate dehydrogenase, EC 1.2.1.72
   D-Erythrose 4-phosphate + H2O + NAD+ <-> 4-Phospho-D-erythronate + 2 H+ + NADH  (cytosol)
   Genes: 508765.6.2974.peg

3. Erythronate 4-phosphate (4per) dehydrogenase, EC 1.1.1.290
   4-Phospho-D-erythronate + NAD+ <-> H+ + NADH + 2-Oxo-3-hydroxy-4-phosphobutanoate  (cytosol)
   Genes: 508765.6.3331_4.peg or 508765.6.918_4.peg

4. Pyridoxine biosynthesis glutamine amidotransferase, EC 2.4.2.-
   Glyceraldehyde 3-phosphate + L-glutamine + D-ribulose 5-phosphate(2-) -> L-glutamate + 3 H2O + H+ + phosphate + Pyridoxal 5-phosphate  (cytosol)

5. Pyridoxamine Kinase, EC 2.7.1.35
   ATP + Pyridoxamine -> ADP + H+ + Pyridoxamine 5-phosphate  (cytosol)
   Genes: CB17B_RS15355 or (CB17B_RS13855 or WP_012425215.1)

6. Pyridoxal Dehydrogenase, EC 1.2.3.8
   H2O + O2 + Pyridoxal -> 4-pyridoxate + Hydrogen peroxide  (cytosol)
   Genes: WP_012423630.1

7. Pyridoxal Kinase, EC 2.7.1.35
   ATP + Pyridoxal -> ADP + H+ + Pyridoxal 5-phosphate  (cytosol)
   Genes: 508765.6.3113_11.peg

8. Pyridoxine Kinase, EC 2.7.1.35
   ATP + Pyridoxine -> ADP + H+ + Pyridoxine 5-phosphate  (cytosol)
   Genes: CB17B_RS15355 or (WP_012425215.1 or CB17B_RS13855)

Subsystem: Vitamin B6 metabolism